One subsystem of KBase model GCF_000318015.1, a genome-scale metabolic model of Bordetella bronchiseptica 253: 19 reactions and 33 genes.
The model file names no subsystems; reactions are grouped by the subsystem or pathway that their identifiers have in BiGG, VMH, KEGG or MetaCyc, so a group may be only a fragment of its pathway.

reaction | equation | compartment | EC | gene rule | PMID
D-Glyceraldehyde-3-phosphate:NAD+ oxidoreductase(phosphorylating) | NAD + Phosphate + Glyceraldehyde3-phosphate <-> NADH + H+ + 1,3-Bisphospho-D-glycerate | cytosol | 1.2.1.12, 1.2.1.59 | BN112_2078 | -
ATP:3-phospho-D-glycerate 1-phosphotransferase | ATP + 3-Phosphoglycerate <-> ADP + 1,3-Bisphospho-D-glycerate | cytosol | 2.7.2.3 | BN112_2077 | -
3-Phospho-D-glyceroyl phosphate phosphohydrolase | H2O + 1,3-Bisphospho-D-glycerate -> Phosphate + H+ + 3-Phosphoglycerate | cytosol | 3.6.1.7 | BN112_3444 | -
2-Phospho-D-glycerate 2,3-phosphomutase | 2-Phospho-D-glycerate <-> 3-Phosphoglycerate | cytosol | 5.4.2.1, 5.4.2.11, 5.4.2.12 | BN112_3119 | -
GTP:oxaloacetate carboxy-lyase (adding GTP;phosphoenolpyruvate-forming) | Oxaloacetate + GTP -> CO2 + GDP + Phosphoenolpyruvate | cytosol | 4.1.1.32 | BN112_0259 | -
ATP:pyruvate 2-O-phosphotransferase | ATP + Pyruvate <-> ADP + Phosphoenolpyruvate + H+ | cytosol | 2.7.1.40 | BN112_4305 | -
2-phospho-D-glycerate hydro-lyase (phosphoenolpyruvate-forming) | 2-Phospho-D-glycerate <-> H2O + Phosphoenolpyruvate | cytosol | 4.2.1.11 | BN112_4712 | -
(S)-Lactate:NAD+ oxidoreductase | NAD + L-Lactate <-> NADH + Pyruvate + H+ | cytosol | 1.1.1.27 | BN112_3445 and BN112_2341 and BN112_0697 | -
pyruvate:thiamin diphosphate acetaldehydetransferase (decarboxylating) | Pyruvate + TPP + H+ -> CO2 + 2-Hydroxyethyl-ThPP | cytosol | 1.2.4.1, 2.2.1.6, 4.1.1.1 | (BN112_4529 and BN112_4528 and BN112_3458) or (BN112_4744 and BN112_0353) | -
2-(alpha-Hydroxyethyl)thiamine diphosphate:lipoamide | Lipoamide + 2-Hydroxyethyl-ThPP <-> TPP + S-Acetyldihydrolipoamide | cytosol | 1.2.4.1 | BN112_4744 and BN112_0353 | -
acetyl-CoA:enzyme N6-(dihydrolipoyl)lysine S-acetyltransferase | Acetyl-CoA + Dihydrolipoamide <-> CoA + S-Acetyldihydrolipoamide | cytosol | 2.3.1.12 | BN112_0354 | -
D-glyceraldehyde-3-phosphate aldose-ketose-isomerase | Glyceraldehyde3-phosphate <-> Glycerone-phosphate | cytosol | 5.3.1.1 | BN112_4539 | -
glycogen synthase (ADPGlc) | ADPglucose + glycogen(n-1) <-> ADP + Glycogen | cytosol | 2.4.1.21 | BN112_0663 | -
Ethanol:NAD+ oxidoreductase | NAD + Ethanol <-> NADH + H+ + Acetaldehyde | cytosol | 1.1.1.1, 1.1.1.71 | BN112_0578 and BN112_4247 and BN112_1980 and BN112_0594 | -
Acetaldehyde:NAD+ oxidoreductase | H2O + NAD + Acetaldehyde -> NADH + Acetate + 2 H+ | cytosol | 1.2.1.3, 1.2.1.5 | BN112_1640 and BN112_2788 and BN112_0463 and BN112_0214 | -
Acetate:CoA ligase (AMP-forming) | ATP + CoA + Acetate <-> PPi + AMP + Acetyl-CoA + H+ | cytosol | 6.2.1.1 | BN112_4721 and BN112_2824 and BN112_4690 | -
alpha-D-Glucose 1-phosphate 1,6-phosphomutase | Glucose-1-phosphate <-> D-glucose-6-phosphate | cytosol | 5.4.2.2, 5.4.2.5 | BN112_2557 and BN112_1715 | -
alpha-D-Glucose 6-phosphate ketol-isomerase | D-glucose-6-phosphate <-> beta-D-Glucose 6-phosphate | cytosol | 5.1.3.15, 5.3.1.9 | BN112_1714 and BN112_2558 | -
beta-D-Glucose 6-phosphate ketol-isomerase | beta-D-Glucose 6-phosphate <-> D-fructose-6-phosphate | cytosol | 5.3.1.9 | BN112_1714 and BN112_2558 | -

Subsystem: Glycolysis / Gluconeogenesis